Vitamin B12 metabolism in Staphylococcus aureus M0108
Subsystem of AGORA2 Staphylococcus aureus M0108, a genome-scale metabolic model of Staphylococcus aureus M0108, version 2.01. It holds 11 reactions and 3 genes.

reaction | equation | compartment | EC | gene rule | PMID
Cobinamide adenyltransferase | ATP + Cobinamide + proton <=> Adenosyl cobinamide + triphosphate(5-) | cytosol | 2.5.1.17 | - | -
Adenosyl cobinamide kinase | Adenosyl cobinamide + ATP => Adenosyl cobinamide phosphate + ADP + proton | cytosol | 2.7.1.156 | - | -
Adenosyl cobinamide phosphate guanyltransferase | Adenosyl cobinamide phosphate + GTP + proton => Adenosine-GDP-cobinamide + Diphosphate | cytosol | 2.7.1.156 | - | -
Adenosylcobalamin 5-phosphate synthase | Adenosine-GDP-cobinamide + N1-(alpha-D-ribosyl)-5,6-dimethylbenzimidazole => Adenosylcobalamin + GMP + proton | cytosol | 3.1.3.73 | - | -
cob(I)alamin adenosyltransferase | ATP + Cob(I)alamin + proton <=> Adenosylcobalamin + triphosphate(5-) | cytosol | 2.5.1.17 | - | -
Oxygen Independent coproporphyrinogen-III oxidase | 2 S-Adenosyl-L-methionine + Coproporphyrinogen III => 2 Carbon dioxide + 2 5-Deoxyadenosine + 2 L-methionine + Protoporphyrinogen IX | cytosol | 1.3.99.22 | - | -
alpha-ribazole 5-phosphate phosphatase | N1-(5-Phospho-alpha-D-ribosyl)-5,6-dimethylbenzimidazole + Water => hydrogenphosphate + N1-(alpha-D-ribosyl)-5,6-dimethylbenzimidazole | cytosol | 3.1.3.- | - | -
S adenosyl L methionine uroporphyrinogen III C methyltransferase | S-Adenosyl-L-methionine + Uroporphyrinogen III <=> S-Adenosyl-L-homocysteine + proton + Precorrin 1 | cytosol | - | UG3_RS15715 | -
S adenosyl L methionine precorrin 1 C methyltransferase | S-Adenosyl-L-methionine + Precorrin 1 <=> S-Adenosyl-L-homocysteine + dihydrosirohydrochlorin | cytosol | - | UG3_RS15715 | -
sirohydrochlorin dehydrogenase (NAD) | dihydrosirohydrochlorin + Nicotinamide adenine dinucleotide => proton + Nicotinamide adenine dinucleotide - reduced + sirohydrochlorin | cytosol | 1.3.1.76, 2.1.1.107 | 1158510.3.2330_2.peg or 1158510.3.2547_1.peg | -
sirohydrochlorin ferrochelatase | Fe2+ + sirohydrochlorin => 3 proton + Siroheme | cytosol | 2.1.1.107, 1.3.1.76, 4.99.1.4 | - | -

Genes: UG3_RS15715, 1158510.3.2330_2.peg, 1158510.3.2547_1.peg